One subsystem of KBase model GCF_001318345.1, a genome-scale metabolic model of Bacteroides cellulosilyticus: 5 reactions and 4 genes.
The model file names no subsystems; reactions are grouped by the subsystem or pathway that their identifiers have in BiGG, VMH, KEGG or MetaCyc, so a group may be only a fragment of its pathway.

1. L-Isoleucine:2-oxoglutarate aminotransferase, EC 2.6.1.42
   2-Oxoglutarate + L-Isoleucine ⇌ L-Glutamate + 3MOP  (cytosol)
   Genes: BcellWH2_RS08765

2. L-Valine:2-oxoglutarate aminotransferase, EC 2.6.1.42, 2.6.1.6
   2-Oxoglutarate + L-Valine ⇌ L-Glutamate + 3-Methyl-2-oxobutanoate  (cytosol)
   Genes: BcellWH2_RS08765

3. L-Leucine:2-oxoglutarate aminotransferase, EC 2.6.1.42, 2.6.1.6, 2.6.1.67
   2-Oxoglutarate + L-Leucine ⇌ L-Glutamate + 4MOP  (cytosol)
   Genes: BcellWH2_RS08765

4. Methylmalonyl-CoA epimerase, EC 5.1.99.1
   L-methylmalonyl-CoA ⇌ D-methylmalonyl-CoA  (cytosol)
   Genes: BcellWH2_RS21480

5. (R)-Methylmalonyl-CoA CoA-carbonylmutase, EC 5.4.99.2
   L-methylmalonyl-CoA ⇌ Succinyl-CoA  (cytosol)
   Genes: BcellWH2_RS07540 and BcellWH2_RS07535

Genes: BcellWH2_RS08765, BcellWH2_RS21480, BcellWH2_RS07540, BcellWH2_RS07535

Subsystem: Valine, leucine and isoleucine degradation